Reactions with no subsystem in Intestinimonas butyriciproducens (part 7 of 12)
Subsystem of communityA_1297617_3_modelXA_525362_3_model (LuisSoares/MMinte), a genome-scale metabolic model of Intestinimonas butyriciproducens. It holds 1979 reactions and 1047 genes.

969. 2 3 Cyclic GMP 3 nucleotidohydrolase (modelA_rxn03483_c0)
   H2O + 2 3 Cyclic GMP => H + Gp  (cytosol_0)
   Genes: fig|1297617.3.peg.2245

970. 4 Carboxymuconolactone carboxy lyase (modelA_rxn02483_c0)
   H + 4 Carboxymuconolactone => CO2 + 3 oxoadipate enol lactone  (cytosol_0)
   Genes: (fig|1297617.3.peg.725) or (fig|1297617.3.peg.1376) or (fig|1297617.3.peg.454)

971. 4 Aminobutyraldehyde NAD oxidoreductase (modelA_rxn01459_c0)
   H2O + NADP + 4 Aminobutanal => NADPH + 2 H + GABA  (cytosol_0)
   Genes: (fig|1297617.3.peg.2848) or (fig|1297617.3.peg.3384)

972. FACOAL170ISO (modelA_rxn05252_c0)
   ATP + CoA + fa11 => PPi + AMP + fa11coa  (cytosol_0)
   Genes: fig|1297617.3.peg.199

973. 5 Aminopentanamide amidohydrolase (modelA_rxn01630_c0)
   H2O + 5 Aminopentanamide => NH3 + 5 Aminopentanoate  (cytosol_0)
   Genes: (fig|1297617.3.peg.2514) or (fig|1297617.3.peg.2514)

974. hydroxycinnamoyl CoA anthocyanidin 3 5 diglucoside 5 O glucoside 6 O hydroxycinnamoyltransferase (modelA_rxn07673_c0)
   4 Coumaroyl CoA + Delphin <=> CoA + Delphinidin 3 O beta D glucoside 5 O 6 coumaroyl beta D glucoside  (cytosol_0)
   Genes: fig|1297617.3.peg.2424

975. D 2 6 Diaminohexanoic acid 5 6 aminomutase (modelA_rxn02045_c0)
   D Lysine <=> 2 5 Diaminohexanoate  (cytosol_0)
   Genes: fig|1297617.3.peg.1154

976. retinol NAD oxidoreductase (modelA_rxn01530_c0)
   NAD + Retinol <=> NADH + H + Retinal  (cytosol_0)
   Genes: (fig|1297617.3.peg.3290) or (fig|1297617.3.peg.2650) or (fig|1297617.3.peg.1269) or (fig|1297617.3.peg.308)

977. Lysophospholipase L1 2 acylglycerophosphoethanolamine n C18 0 periplasm (modelA_rxn08808_c0)
   H2O + H + L 2 Lysophosphatidylethanolamine => Glycerophosphoethanolamine + ocdca  (cytosol_0)
   Genes: fig|1297617.3.peg.116

978. 1 hydroxymethylnaphthalene NAD oxidoreductase (modelA_rxn04726_c0)
   NAD + 1 Naphthalenemethanol <=> NADH + H + 1 Naphthaldehyde  (cytosol_0)
   Genes: (fig|1297617.3.peg.3290) or (fig|1297617.3.peg.2650) or (fig|1297617.3.peg.1269) or (fig|1297617.3.peg.308)

979. R06918 (modelA_rxn04727_c0)
   H2O + NAD + 1 Naphthaldehyde <=> NADH + 2 H + 1 Naphthoic acid  (cytosol_0)
   Genes: fig|1297617.3.peg.552

980. 4 aminobutanal NAD 1 oxidoreductase (modelA_rxn01851_c0)
   H2O + NAD + 4 Aminobutanal => NADH + 2 H + GABA  (cytosol_0)
   Genes: ((fig|1297617.3.peg.2848) or (fig|1297617.3.peg.3384)) or (fig|1297617.3.peg.552)

981. 2 phenyl 1 3 propanediol monocarbamate NAD oxidoreductase (modelA_rxn11834_c0)
   NAD + 2 Phenyl 1 3 propanediol monocarbamate <=> NADH + H + 3 Carbamoyl 2 phenylpropionaldehyde  (cytosol_0)
   Genes: (fig|1297617.3.peg.3290) or (fig|1297617.3.peg.2650) or (fig|1297617.3.peg.1269) or (fig|1297617.3.peg.308)

982. S Methyl 3 phospho 1 thio D glycerate phosphohydrolase (modelA_rxn03002_c0)
   H2O + S Methyl 3 phospho 1 thio D glycerate <=> Phosphate + H + S Methyl 1 thio D glycerate  (cytosol_0)
   Genes: (fig|1297617.3.peg.1259) or (fig|1297617.3.peg.596)

983. 2 Deoxyadenosine 5 monophosphate phosphohydrolase (modelA_rxn01507_c0)
   H2O + dAMP => Phosphate + Deoxyadenosine  (cytosol_0)
   Genes: (fig|1297617.3.peg.2229) or (fig|1297617.3.peg.2230) or (fig|1297617.3.peg.742)

984. ATP NAD 2 phosphotransferase (modelA_rxn00077_c0)
   ATP + NAD <=> NADP + ADP + H  (cytosol_0)
   Genes: fig|1297617.3.peg.541

985. Lysolecithin 2 3 acylmutase (modelA_rxn02391_c0)
   3 Lysolecithin <=> 2 Lysolecithin  (cytosol_0)
   Genes: (fig|1297617.3.peg.2186) or (fig|1297617.3.peg.565)

986. R07417 (modelA_rxn05126_c0)
   H2O + NAD + gamma glutamyl gamma butyraldehyde => NADH + 2 H + gamma Glutamyl GABA  (cytosol_0)
   Genes: fig|1297617.3.peg.552

987. FACOAL150ISO (modelA_rxn05249_c0)
   ATP + CoA + fa3 => PPi + AMP + fa3coa  (cytosol_0)
   Genes: fig|1297617.3.peg.199

988. RXN 5183c (modelA_rxn04658_c0)
   NADPH + H + N2 Acetyl L aminoadipyl delta phosphate => NADP + Phosphate + N2 Acetyl L aminoadipate semialdehyde  (cytosol_0)
   Genes: fig|1297617.3.peg.552

989. 3 Hydroxy 2 methylpropanoate NAD oxidoreductase (modelA_rxn01480_c0)
   NAD + 3 Hydroxyisobutyrate <=> NADH + H + 3 Oxo 2 methylpropanoate  (cytosol_0)
   Genes: (fig|1297617.3.peg.2842) or (fig|1297617.3.peg.2515) or (fig|1297617.3.peg.2902)

990. R06134 (modelA_rxn07056_c0)
   H2O + Amide <=> NH3 + Carboxylic acid  (cytosol_0)
   Genes: ((fig|1297617.3.peg.1502) or (fig|1297617.3.peg.3311)) or (fig|1297617.3.peg.2514)

991. Dihydrolipoamide NAD oxidoreductase (modelA_rxn01241_c0)
   NAD + Dihydrolipoamide <=> NADH + H + Lipoamide  (cytosol_0)
   Genes: fig|1297617.3.peg.1795

992. 2 6 dihydroxypseudooxynicotinehydrolase (modelA_rxn07346_c0)
   H2O + 2 6 Dihydroxypseudooxynicotine <=> H + 2 6 Dihydroxypyridine + 4 Methylaminobutyrate  (cytosol_0)
   Genes: fig|1297617.3.peg.1129

993. R06935 (modelA_rxn04744_c0)
   H2O + NAD + 4 Hydroxymethylsalicylaldehyde <=> NADH + 2 H + 4 Hydroxymethylsalicylate  (cytosol_0)
   Genes: fig|1297617.3.peg.552

994. 3D 3 54 Trihydroxycyclohexane 1 2 dione acylhydrolase decyclizing (modelA_rxn12147_c0)
   H2O + DKDI => H + 5 Deoxy glucuronic acid  (cytosol_0)
   Genes: fig|1297617.3.peg.1129

995. Lysophospholipase L2 2 acylglycerophosphotidate n C14 1 (modelA_rxn08819_c0)
   H2O + 2 tetradec 7 enoyl sn glycerol 3 phosphate => 2 H + Glycerol 3 phosphate + tetradecenoate  (cytosol_0)
   Genes: fig|1297617.3.peg.116

996. biuret amidohydrolase (modelA_rxn03849_c0)
   H2O + Biuret <=> NH3 + Allophanate  (cytosol_0)
   Genes: (fig|1297617.3.peg.614) or (fig|1297617.3.peg.3330)

997. L Arabitol NADP 1 oxidoreductase (modelA_rxn01291_c0)
   NADP + L Lyxitol <=> NADPH + H + L Arabinose  (cytosol_0)
   Genes: fig|1297617.3.peg.449

998. acyl CoA pseudotropine O acyltransferase (modelA_rxn14300_c0)
   Pseudotropine + Acyl CoA <=> CoA + H + O Acylpseudotropine  (cytosol_0)
   Genes: fig|1297617.3.peg.2442

999. precorrin 6Y NADP oxidoreductase (modelA_rxn03492_c0)
   NADP + Precorrin 6B <=> NADPH + H + Precorrin 6A  (cytosol_0)
   Genes: fig|1297617.3.peg.1131

1000. hydroxycinnamoyl CoA anthocyanidin 3 5 diglucoside 5 O glucoside 6 O hydroxycinnamoyltransferase (modelA_rxn07720_c0)
   Caffeoyl CoA + Pelargonin <=> CoA + Pelargonidin 3 glucoside 5 caffeoylglucoside  (cytosol_0)
   Genes: fig|1297617.3.peg.2424

1001. S 3 Hydroxytetradecanoyl CoA hydro lyase (modelA_rxn03241_c0)
   S 3 Hydroxytetradecanoyl CoA <=> H2O + 2E Tetradecenoyl CoA  (cytosol_0)
   Genes: (fig|1297617.3.peg.716) or (fig|1297617.3.peg.1343) or (fig|1297617.3.peg.1334) or (fig|1297617.3.peg.2520) or (fig|1297617.3.peg.196) or (fig|1297617.3.peg.2522) or (fig|1297617.3.peg.3025)

1002. 5 deoxy 5 fluorocytidine aminohydrolase (modelA_rxn11749_c0)
   H2O + H + 5 Deoxy 5 fluorocytidine <=> NH3 + Doxifluridine  (cytosol_0)
   Genes: fig|1297617.3.peg.1118

1003. R05594 (modelA_rxn03873_c0)
   2 H2O + 6 Ketoxycyclohex 1 ene 1 carboxyl CoA <=> H + 3 Hydroxypimelyl CoA  (cytosol_0)
   Genes: fig|1297617.3.peg.1129

1004. 5 hydroxyisourate amidohydrolase (modelA_rxn04453_c0)
   H2O + 5 Hydroxyisourate => H + 5 Hydroxy 2 oxo 4 ureido 2 5 dihydro 1H imidazole 5 carboxylate  (cytosol_0)
   Genes: fig|1297617.3.peg.2344

1005. R06605 (modelA_rxn04457_c0)
   5 Hydroxy 2 oxo 4 ureido 2 5 dihydro 1H imidazole 5 carboxylate => CO2 + R Allantoin  (cytosol_0)
   Genes: unknown gene

1006. Succinyl CoA L homoserine O succinyltransferase (modelA_rxn01304_c0)
   Succinyl CoA + L Homoserine => CoA + O Succinyl L homoserine  (cytosol_0)
   Genes: fig|1297617.3.peg.699

1007. D mannonate hydro lyase (modelA_rxn03885_c0)
   D Mannonate => H2O + 2 keto 3 deoxygluconate  (cytosol_0)
   Genes: fig|1297617.3.peg.2621

1008. ATP D galacturonate 1 phosphotransferase (modelA_rxn01455_c0)
   ATP + D Galacturonate <=> ADP + H + D Galacturonate 1 phosphate  (cytosol_0)
   Genes: fig|1297617.3.peg.3518

1009. ATP D galactose 1 phosphotransferase (modelA_rxn00808_c0)
   ATP + Galactose <=> ADP + H + D Galactose 1 phosphate  (cytosol_0)
   Genes: fig|1297617.3.peg.2321

1010. hydroxycinnamoyl CoA anthocyanidin 3 5 diglucoside 5 O glucoside 6 O hydroxycinnamoyltransferase (modelA_rxn07672_c0)
   4 Coumaroyl CoA + Cyanin <=> CoA + Cyanidin 3 O beta D glucoside 5 O 6 coumaroyl beta D glucoside  (cytosol_0)
   Genes: fig|1297617.3.peg.2424

1011. R06064 (modelA_rxn04133_c0)
   H2O + 5 Hydroxyisourate => CO2 + H + Allantoin  (cytosol_0)
   Genes: unknown gene

1012. 4 Nitrophenyl phosphate phosphohydrolase (modelA_rxn02166_c0)
   H2O + 4 Nitrophenyl phosphate => Phosphate + PNP  (cytosol_0)
   Genes: fig|1297617.3.peg.1450

1013. 5 6 Dihydrothymine amidohydrolase (modelA_rxn02190_c0)
   H2O + Dihydrothymine => H + 3 Ureidoisobutyrate  (cytosol_0)
   Genes: (fig|1297617.3.peg.1529) or (fig|1297617.3.peg.3591)

1014. 3 4 dihydroxyphenylethyleneglycol NAD oxidoreductase (modelA_rxn03333_c0)
   NAD + 3 4 Dihydroxyphenylethyleneglycol <=> NADH + H + 3 4 Dihydroxymandelaldehyde  (cytosol_0)
   Genes: (fig|1297617.3.peg.3290) or (fig|1297617.3.peg.2650) or (fig|1297617.3.peg.1269) or (fig|1297617.3.peg.308)

1015. D mannose 6 phosphate 1 6 phosphomutase (modelA_rxn01329_c0)
   D mannose 6 phosphate <=> D Mannose1 phosphate  (cytosol_0)
   Genes: fig|1297617.3.peg.2172

1016. GTP alpha D mannose 1 phosphate guanylyltransferase (modelA_rxn00641_c0)
   GTP + D Mannose1 phosphate <=> PPi + GDP mannose  (cytosol_0)
   Genes: (fig|1297617.3.peg.2172) or (fig|1297617.3.peg.2172)

1017. Cystathionine L homocysteine lyase deaminating (modelA_rxn00950_c0)
   H2O + Cystathionine => NH3 + Pyruvate + Homocysteine  (cytosol_0)
   Genes: fig|1297617.3.peg.2301

1018. 2 Methylpropanoyl CoA oxygen 2 3 oxidoreductase (modelA_rxn01923_c0)
   O2 + 2 Isobutyryl CoA => 2 H2O + 2 Methacrylyl CoA  (cytosol_0)
   Genes: (fig|1297617.3.peg.198) or (fig|1297617.3.peg.1337) or (fig|1297617.3.peg.717) or (fig|1297617.3.peg.3024) or (fig|1297617.3.peg.3058) or (fig|1297617.3.peg.1088) or (fig|1297617.3.peg.3608) or (fig|1297617.3.peg.2853) or (fig|1297617.3.peg.1336)

1019. S 3 Hydroxyisobutyryl CoA hydro lyase (modelA_rxn02949_c0)
   H2O + Methacrylyl CoA <=> S 3 Hydroxyisobutyryl CoA  (cytosol_0)
   Genes: (fig|1297617.3.peg.716) or (fig|1297617.3.peg.1343) or (fig|1297617.3.peg.1334) or (fig|1297617.3.peg.2520) or (fig|1297617.3.peg.196) or (fig|1297617.3.peg.2522) or (fig|1297617.3.peg.3025)

1020. ATP Sedoheptulose 7 phosphate 1 phosphotransferase (modelA_rxn01343_c0)
   ATP + Sedoheptulose7 phosphate <=> ADP + H + Sedoheptulose 1 7 bisphosphate  (cytosol_0)
   Genes: (fig|1297617.3.peg.427) or (fig|1297617.3.peg.426)

1021. hydroxypyruvate carboxy lyase glycolaldehyde forming (modelA_rxn01014_c0)
   H + Hydroxypyruvate <=> CO2 + Glycolaldehyde  (cytosol_0)
   Genes: (fig|1297617.3.peg.725) or (fig|1297617.3.peg.1376) or (fig|1297617.3.peg.454)

1022. 2 3 Dihydroxy 3 methylbutanoate NADP oxidoreductase isomerizing (modelA_rxn02186_c0)
   NADPH + H + ALCTT <=> NADP + 2 3 Dihydroxy isovalerate  (cytosol_0)
   Genes: (fig|1297617.3.peg.1420) or (fig|1297617.3.peg.1420)

1023. 2 3 Dihydroxy 3 methylbutanoate hydro lyase (modelA_rxn00898_c0)
   2 3 Dihydroxy isovalerate => H2O + 3 Methyl 2 oxobutanoate  (cytosol_0)
   Genes: (fig|1297617.3.peg.1423) or (fig|1297617.3.peg.44)

1024. S Lactoylglutathione hydrolase (modelA_rxn01274_c0)
   H2O + R S Lactoylglutathione => GSH + H + D Lactate  (cytosol_0)
   Genes: fig|1297617.3.peg.3011

1025. S Alkyl L cysteine S oxide alkyl sulfenate lyase (modelA_rxn06517_c0)
   S Alkyl L cysteine S oxide <=> Dehydroalanine + Alkyl sulfenate  (cytosol_0)
   Genes: fig|1297617.3.peg.2301

1026. R05812 (modelA_rxn04050_c0)
   NADPH + H + Cobalt precorrin 6 <=> NADP + Cobalt precorrin 6B  (cytosol_0)
   Genes: fig|1297617.3.peg.1131

1027. L arogenate NAD oxidoreductase (modelA_rxn00525_c0)
   NAD + Pretyrosine => NADH + CO2 + L Tyrosine  (cytosol_0)
   Genes: fig|1297617.3.peg.1309

1028. protoheme ferro lyase protoporphyrin forming (modelA_rxn00224_c0)
   Heme + 2 H => Protoporphyrin + Fe2  (cytosol_0)
   Genes: unknown gene

1029. protoporphyrinogen IX oxygen oxidoreductase (modelA_rxn02304_c0)
   6 H2O + 2 Protoporphyrin => 3 O2 + 2 ProtoporphyrinogenIX  (cytosol_0)
   Genes: unknown gene

1030. 4 Hydroxybutanoate NAD oxidoreductase (modelA_rxn01201_c0)
   NAD + 4 Hydroxybutanoate => NADH + H + 4 Oxobutanoate  (cytosol_0)
   Genes: unknown gene

1031. L Histidinol phosphate phosphohydrolase (modelA_rxn02160_c0)
   H2O + L histidinol phosphate => Phosphate + L Histidinol  (cytosol_0)
   Genes: unknown gene

1032. L Histidinol NAD oxidoreductase (modelA_rxn02159_c0)
   NAD + L Histidinol <=> NADH + H + L Histidinal  (cytosol_0)
   Genes: (fig|1297617.3.peg.1176) or (fig|1297617.3.peg.1176)

1033. L histidinal NAD oxidoreductase (modelA_rxn00863_c0)
   H2O + NAD + L Histidinal => NADH + 2 H + L Histidine  (cytosol_0)
   Genes: (fig|1297617.3.peg.1176) or (fig|1297617.3.peg.1176)

1034. ATP thiamin phosphate phosphotransferase (modelA_rxn00438_c0)
   ATP + H + Thiamine phosphate => ADP + TPP  (cytosol_0)
   Genes: unknown gene

1035. Uroporphyrinogen III carboxy lyase (modelA_rxn02288_c0)
   4 CO2 + CoproporphyrinogenIII => 4 H + UroporphyrinogenIII  (cytosol_0)
   Genes: unknown gene

1036. N Acyl L aspartate amidohydrolase (modelB_rxn00390_c0)
   H2O + N Acyl L aspartate <=> L Aspartate + Carboxylic acid  (cytosol_0)
   Genes: fig|525362.3.peg.1918

1037. RXN0 6987c (modelB_rxn12637_c0)
   H2O + gly asp L <=> Glycine + L Aspartate  (cytosol_0)
   Genes: (fig|525362.3.peg.1769) or (fig|525362.3.peg.851)

1038. Gly Phe aminopeptidase (modelB_rxn12846_c0)
   H2O + Gly Phe <=> Glycine + L Phenylalanine  (cytosol_0)
   Genes: (fig|525362.3.peg.1769) or (fig|525362.3.peg.851)

1039. RXN0 6977c (modelB_rxn12641_c0)
   H2O + L alanylglycine <=> Glycine + L Alanine  (cytosol_0)
   Genes: (fig|525362.3.peg.1769) or (fig|525362.3.peg.851)

1040. Gly Try aminopeptidase (modelB_rxn12847_c0)
   H2O + Gly Tyr <=> Glycine + L Tyrosine  (cytosol_0)
   Genes: (fig|525362.3.peg.1769) or (fig|525362.3.peg.851)

1041. Glycocholate amidohydrolase (modelB_rxn04068_c0)
   H2O + Glycocholate <=> Glycine + Cholate  (cytosol_0)
   Genes: (fig|525362.3.peg.1562) or (fig|525362.3.peg.875)

1042. RXN0 6983c (modelB_rxn12646_c0)
   H2O + Gly Gln <=> Glycine + L Glutamine  (cytosol_0)
   Genes: (fig|525362.3.peg.1769) or (fig|525362.3.peg.851)

1043. Gly Cys aminopeptidase (modelB_rxn12844_c0)
   H2O + Gly Cys <=> Glycine + L Cysteine  (cytosol_0)
   Genes: (fig|525362.3.peg.1769) or (fig|525362.3.peg.851)

1044. methionyl aminopeptidase (modelB_rxn12634_c0)
   H2O + gly glu L <=> L Glutamate + Glycine  (cytosol_0)
   Genes: (fig|525362.3.peg.1769) or (fig|525362.3.peg.851)

1045. ATP L glutamate 5 phosphotransferase (modelB_rxn00179_c0)
   ATP + L Glutamate <=> ADP + L Glutamyl 5 phosphate  (cytosol_0)
   Genes: fig|525362.3.peg.647

1046. L glutamate 5 semialdehyde NADP 5 oxidoreductase phosphorylating (modelB_rxn02373_c0)
   NADPH + H + L Glutamyl 5 phosphate => NADP + Phosphate + L Glutamate5 semialdehyde  (cytosol_0)
   Genes: fig|525362.3.peg.648

1047. R03314 (modelB_rxn02374_c0)
   L Glutamate5 semialdehyde => H2O + H + 1 Pyrroline 5 carboxylate  (cytosol_0)
   Genes: unknown gene

1048. L Proline NADP 5 oxidoreductase (modelB_rxn00931_c0)
   NADP + L Proline <=> NADPH + 2 H + 1 Pyrroline 5 carboxylate  (cytosol_0)
   Genes: (fig|525362.3.peg.2023) or (fig|525362.3.peg.30)

1049. L Proline NAD 5 oxidoreductase (modelB_rxn00929_c0)
   NAD + L Proline <=> NADH + 2 H + 1 Pyrroline 5 carboxylate  (cytosol_0)
   Genes: (fig|525362.3.peg.2023) or (fig|525362.3.peg.30)

1050. 10 Formyltetrahydrofolate L glutamate ligase ADP forming (modelB_rxn01210_c0)
   ATP + L Glutamate + 10 Formyltetrahydrofolate => ADP + Phosphate + H + 10 Formyl THF L glutamate  (cytosol_0)
   Genes: (fig|525362.3.peg.1398) and (fig|525362.3.peg.1398)

1051. acetyl CoA L glutamate N acetyltransferase (modelB_rxn00192_c0)
   Acetyl CoA + L Glutamate => CoA + H + N Acetyl L glutamate  (cytosol_0)
   Genes: fig|525362.3.peg.250

1052. N2 Acetyl L ornithine L glutamate N acetyltransferase (modelB_rxn01636_c0)
   L Glutamate + N Acetylornithine <=> Ornithine + N Acetyl L glutamate  (cytosol_0)
   Genes: fig|525362.3.peg.250

1053. L ornithine carboxy lyase putrescine forming (modelB_rxn00470_c0)
   Ornithine + H => CO2 + Putrescine  (cytosol_0)
   Genes: (fig|525362.3.peg.329) or (fig|525362.3.peg.898)

1054. Spermidine synthase (modelB_rxn13085_c0)
   S Adenosyl L methionine + Putrescine => CO2 + 5 Methylthioadenosine + Spermidine  (cytosol_0)
   Genes: unknown gene

1055. Methylthioadenosine methylthioribohydrolase (modelB_rxn01021_c0)
   H2O + 5 Methylthioadenosine <=> Adenine + 5 Methylthio D ribose  (cytosol_0)
   Genes: (fig|525362.3.peg.1436) and (fig|525362.3.peg.1436)

1056. ATP 3 dephospho CoA 5 triphosphoribosyltransferase (modelB_rxn09320_c0)
   ATP + Dephospho CoA <=> Adenine + 2 5 triphosphoribosyl 3 dephospho CoA  (cytosol_0)
   Genes: (fig|525362.3.peg.942) or (fig|525362.3.peg.1359)

1057. S Adenosyl L homocysteine homocysteinylribohydrolase (modelB_rxn00143_c0)
   H2O + S Adenosyl homocysteine <=> Adenine + S Ribosylhomocysteine  (cytosol_0)
   Genes: (fig|525362.3.peg.1436) and (fig|525362.3.peg.1436)

1058. Adenosine ribohydrolase (modelB_rxn00927_c0)
   H2O + Adenosine <=> D Ribose + Adenine  (cytosol_0)
   Genes: ((fig|525362.3.peg.1554) or (fig|525362.3.peg.710)) or (fig|525362.3.peg.318)

1059. D ribose aldose ketose isomerase (modelB_rxn00798_c0)
   D Ribose <=> D Ribulose  (cytosol_0)
   Genes: fig|525362.3.peg.1236

1060. Xanthosine ribohydrolase (modelB_rxn01545_c0)
   H2O + Xanthosine <=> D Ribose + XAN  (cytosol_0)
   Genes: (fig|525362.3.peg.1554) or (fig|525362.3.peg.710)

1061. ATP D ribose 5 phosphotransferase (modelB_rxn00772_c0)
   ATP + D Ribose <=> ADP + H + ribose 5 phosphate  (cytosol_0)
   Genes: fig|525362.3.peg.262

1062. ATP D ribose 5 phosphate 1 phosphotransferase (modelB_rxn00771_c0)
   ATP + H + ribose 5 phosphate <=> ADP + Ribose 1 5 bisphosphate  (cytosol_0)
   Genes: fig|525362.3.peg.1354

1063. D ribose 5 phosphate aldose ketose isomerase (modelB_rxn00777_c0)
   ribose 5 phosphate <=> D Ribulose5 phosphate  (cytosol_0)
   Genes: (fig|525362.3.peg.2040) or (fig|525362.3.peg.126)

1064. D Ribulose 5 phosphate 3 epimerase (modelB_rxn01116_c0)
   D Ribulose5 phosphate <=> D Xylulose5 phosphate  (cytosol_0)
   Genes: (fig|525362.3.peg.1510) or (fig|525362.3.peg.554)

1065. D Xylulose 5 phosphate D glyceraldehyde 3 phosphate lyase adding phosphate acetyl phosphate forming (modelB_rxn01187_c0)
   Phosphate + D Xylulose5 phosphate => H2O + Glyceraldehyde3 phosphate + Acetylphosphate  (cytosol_0)
   Genes: fig|525362.3.peg.218

1066. 1S 2R 1 C indol 3 ylglycerol 3 phosphate D glyceraldehyde 3 phosphate lyase (modelB_rxn01682_c0)
   Indoleglycerol phosphate <=> Glyceraldehyde3 phosphate + indol  (cytosol_0)
   Genes: (fig|525362.3.peg.1234) and (fig|525362.3.peg.1235)

1067. ATP D glyceraldehyde 3 phosphotransferase (modelB_rxn00780_c0)
   ATP + D Glyceraldehyde <=> ADP + H + Glyceraldehyde3 phosphate  (cytosol_0)
   Genes: fig|525362.3.peg.1862

1068. D glyceraldehyde 3 phosphate NAD oxidoreductase phosphorylating (modelB_rxn00781_c0)
   NAD + Phosphate + Glyceraldehyde3 phosphate <=> NADH + H + 1 3 Bisphospho D glycerate  (cytosol_0)
   Genes: fig|525362.3.peg.1734

1069. ATP 3 phospho D glycerate 1 phosphotransferase (modelB_rxn01100_c0)
   ATP + 3 Phosphoglycerate <=> ADP + 1 3 Bisphospho D glycerate  (cytosol_0)
   Genes: fig|525362.3.peg.1735

1070. 3 phospho D glyceroyl phosphate alpha D glucose 1 phosphate 6 phosphotransferase (modelB_rxn01215_c0)
   H + Glucose 1 phosphate + 1 3 Bisphospho D glycerate <=> 3 Phosphoglycerate + alpha D glucose 1 6 biphosphate  (cytosol_0)
   Genes: fig|525362.3.peg.842

1071. ATP R glycerate 3 phosphotransferase (modelB_rxn01102_c0)
   ATP + Glycerate <=> ADP + H + 3 Phosphoglycerate  (cytosol_0)
   Genes: (fig|525362.3.peg.1862) or (fig|525362.3.peg.474)

1072. 2 Phospho D glycerate 2 3 phosphomutase (modelB_rxn01106_c0)
   2 Phospho D glycerate <=> 3 Phosphoglycerate  (cytosol_0)
   Genes: (fig|525362.3.peg.1349) or (fig|525362.3.peg.210) or (fig|525362.3.peg.2038) or (fig|525362.3.peg.305) or (fig|525362.3.peg.219)

1073. 3 Phospho D glycerate NAD 2 oxidoreductase (modelB_rxn01101_c0)
   NAD + 3 Phosphoglycerate <=> NADH + H + 3 Phosphonooxypyruvate  (cytosol_0)
   Genes: (fig|525362.3.peg.198) or (fig|525362.3.peg.340)

1074. 3 Phosphoserine 2 oxoglutarate aminotransferase (modelB_rxn02914_c0)
   2 Oxoglutarate + phosphoserine <=> L Glutamate + 3 Phosphonooxypyruvate  (cytosol_0)
   Genes: fig|525362.3.peg.341

1075. 5 Amino 2 oxopentanoate 2 oxoglutarate aminotransferase (modelB_rxn02320_c0)
   2 Oxoglutarate + L histidinol phosphate <=> L Glutamate + imidazole acetol phosphate  (cytosol_0)
   Genes: ((fig|525362.3.peg.29) or (fig|525362.3.peg.1761)) and (fig|525362.3.peg.1761)

1076. L glutamate tRNAGlu ligase AMP forming (modelB_rxn06937_c0)
   ATP + L Glutamate + tRNA Glu => PPi + AMP + H + L Glutamyl tRNA Glu  (cytosol_0)
   Genes: fig|525362.3.peg.2045

1077. N2 Acetyl L ornithine 2 oxoglutarate aminotransferase (modelB_rxn01637_c0)
   2 Oxoglutarate + N Acetylornithine <=> L Glutamate + 2 Acetamido 5 oxopentanoate  (cytosol_0)
   Genes: (fig|525362.3.peg.189) or (fig|525362.3.peg.248)

1078. L Isoleucine 2 oxoglutarate aminotransferase (modelB_rxn01575_c0)
   2 Oxoglutarate + L Isoleucine <=> L Glutamate + 3MOP  (cytosol_0)
   Genes: fig|525362.3.peg.494

1079. L glutamine D fructose 6 phosphate isomerase deaminating (modelB_rxn00555_c0)
   L Glutamine + D fructose 6 phosphate <=> L Glutamate + D Glucosamine phosphate  (cytosol_0)
   Genes: fig|525362.3.peg.232

1080. 5 Formyltetrahydrofolate L glutamate N formiminotransferase (modelB_rxn02283_c0)
   L Glutamate + 5 Formyltetrahydrofolate <=> H + Tetrahydrofolate + N Formyl L glutamate  (cytosol_0)
   Genes: fig|525362.3.peg.1504

1081. glycine synthase (modelB_rxn00908_c0)
   NAD + Glycine + Tetrahydrofolate <=> NADH + CO2 + NH3 + 5 10 Methylenetetrahydrofolate  (cytosol_0)
   Genes: fig|525362.3.peg.1207

1082. 5 10 methylenetetrahydrofolate NADP oxidoreductase (modelB_rxn00907_c0)
   NADP + 5 10 Methylenetetrahydrofolate <=> NADPH + 5 10 Methenyltetrahydrofolate  (cytosol_0)
   Genes: (fig|525362.3.peg.855) and (fig|525362.3.peg.855)

1083. 5 10 Methenyltetrahydrofolate 5 hydrolase decyclizing (modelB_rxn01211_c0)
   H2O + 5 10 Methenyltetrahydrofolate <=> H + 10 Formyltetrahydrofolate  (cytosol_0)
   Genes: (fig|525362.3.peg.939) or ((fig|525362.3.peg.855) and (fig|525362.3.peg.855))

1084. Formate tetrahydrofolate ligase ADP forming (modelB_rxn00690_c0)
   ATP + Formate + Tetrahydrofolate <=> ADP + Phosphate + 10 Formyltetrahydrofolate  (cytosol_0)
   Genes: fig|525362.3.peg.939

1085. 10 Formyltetrahydrofolate 5 phosphoribosyl 5 amino 4 imidazolecarboxamide formyltransferase (modelB_rxn03137_c0)
   10 Formyltetrahydrofolate + AICAR <=> Tetrahydrofolate + FAICAR  (cytosol_0)
   Genes: (fig|525362.3.peg.1206) and (fig|525362.3.peg.1206)

1086. R04326 (modelB_rxn03005_c0)
   2 H + Tetrahydrofolate + N Formyl GAR <=> H2O + 5 10 Methenyltetrahydrofolate + GAR  (cytosol_0)
   Genes: fig|525362.3.peg.1207

1087. S Aminomethyldihydrolipoylprotein 6S tetrahydrofolate aminomethyltransferase ammonia forming (modelB_rxn01652_c0)
   H2O + 5 10 Methenyltetrahydrofolate <=> H + 5 Formyltetrahydrofolate  (cytosol_0)
   Genes: fig|525362.3.peg.1207

1088. 5 Formyltetrahydrofolate cyclo ligase ADP forming (modelB_rxn01653_c0)
   ATP + 5 Formyltetrahydrofolate => ADP + Phosphate + 5 10 Methenyltetrahydrofolate  (cytosol_0)
   Genes: fig|525362.3.peg.1480

1089. 10 Formyltetrahydrofolate 5 phosphoribosylglycinamide formyltransferase (modelB_rxn03004_c0)
   10 Formyltetrahydrofolate + GAR <=> H + Tetrahydrofolate + N Formyl GAR  (cytosol_0)
   Genes: (fig|525362.3.peg.1207) or (fig|525362.3.peg.1207)

1090. S aminomethyldihydrolipoylprotein 6S tetrahydrofolate aminomethyltransferase ammonia forming (modelB_rxn06600_c0)
   Tetrahydrofolate + S Aminomethyldihydrolipoylprotein => NH3 + 5 10 Methylenetetrahydrofolate + Dihydrolipolprotein  (cytosol_0)
   Genes: fig|525362.3.peg.1207

1091. 5 10 Methylenetetrahydrofolate 3 methyl 2 oxobutanoate hydroxymethyltransferase (modelB_rxn00912_c0)
   H2O + 3 Methyl 2 oxobutanoate + 5 10 Methylenetetrahydrofolate <=> Tetrahydrofolate + 2 Dehydropantoate  (cytosol_0)
   Genes: fig|525362.3.peg.1206

1092. 5 6 7 8 tetrahydrofolate NADP oxidoreductase (modelB_rxn00686_c0)
   NADP + Tetrahydrofolate <=> NADPH + H + Dihydrofolate  (cytosol_0)
   Genes: fig|525362.3.peg.997

1093. dihydrofolate NADP oxidoreductase (modelB_rxn01602_c0)
   NADP + Dihydrofolate <=> NADPH + H + Folate  (cytosol_0)
   Genes: fig|525362.3.peg.997

1094. Tetrahydrofolate L glutamate gamma ligase ADP forming (modelB_rxn00689_c0)
   ATP + L Glutamate + Tetrahydrofolate => ADP + Phosphate + H + THF L glutamate  (cytosol_0)
   Genes: (fig|525362.3.peg.1398) and (fig|525362.3.peg.1398)

1095. 5 Formiminotetrahydrofolate L glutamate N formiminotransferase (modelB_rxn01641_c0)
   L Glutamate + 5 Formiminotetrahydrofolate <=> Tetrahydrofolate + N Formimino L glutamate  (cytosol_0)
   Genes: fig|525362.3.peg.1504

1096. GramPositiveBiomass auto biomass (modelB_biomass0)
   41.2914 ATP + 0.00793966 NAD + 0.00793966 NADP + 0.00793966 CoA + 0.00793966 FAD + 0.00793966 Pyridoxal phosphate + 0.00793966 S Adenosyl L methionine + 0.261005 L Glutamate + 0.00793966 Heme + 0.00793966 Mn2 + 0.409331 Glycine + 0.00793966 Zn2 + 0.267561 L Alanine + 0.0424026 GTP + 0.323695 L Lysine + 0.148326 L Aspartate + 0.00793966 GSH + 0.00793966 Sulfate + 0.193398 L Arginine + 0.0261242 CTP + 0.261005 L Glutamine + 0.216753 L Serine + 0.00793966 TPP + 0.00793966 Cu2 + 0.113498 L Methionine + 0.0282247 UTP + 0.00793966 Ca2 + 0.0544956 L Tryptophan + 0.176189 L Phenylalanine + 41.257 H + 0.11104 L Tyrosine + 0.056954 L Cysteine + 0.00793966 Tetrahydrofolate + 0.00793966 Cl + 0.34746 L Leucine + 0.0151307 dATP + 0.00793966 Putrescine + 0.0819482 L Histidine + 0.161028 L Proline + 0.148326 L Asparagine + 0.00793966 Co2 + 0.307716 L Valine + 0.186842 L Threonine + 0.00793966 Calomide + 0.00793966 10 Formyltetrahydrofolate + 0.00793966 K + 0.00793966 Riboflavin + 0.0117444 dGTP + 0.00793966 Mg + 0.00793966 Spermidine + 0.270429 L Isoleucine + 0.00793966 5 Methyltetrahydrofolate + 0.0117444 dCTP + 0.0151307 TTP + 0.00793966 Siroheme + 0.00180606 Bactoprenyl diphosphate + 0.00793966 Fe2 + 0.00793966 fe3 + 0.00180606 tcam + 0.00793966 ACP + 0.00793966 2 Demethylmenaquinone 8 + 0.00793966 Menaquinone 8 + 0.00858713 phosphatidylethanolamine dioctadecanoyl + 0.00858713 Phosphatidylglycerol dioctadecanoyl + 0.00793966 Ubiquinone 8 + 0.00180606 Peptidoglycan polymer n subunits + 0.00180606 glycerol teichoic acid n45 linked unsubstituted + 0.00180606 glycerol teichoic acid n45 linked D ala substituted + 0.00180606 glycerol teichoic acid n45 linked glucose substituted + 0.00858713 Diisoheptadecanoylphosphatidylethanolamine + 0.00858713 Dianteisoheptadecanoylphosphatidylethanolamine + 0.00858713 Diisoheptadecanoylphosphatidylglycerol + 0.00858713 Dianteisoheptadecanoylphosphatidylglycerol + 0.00180606 Stearoyllipoteichoic acid n24 linked unsubstituted + 0.00180606 Isoheptadecanoyllipoteichoic acid n24 linked unsubstituted + 0.00180606 Anteisoheptadecanoyllipoteichoic acid n24 linked unsubstituted + 0.00180606 Stearoyllipoteichoic acid n24 linked glucose substituted + 0.00180606 Isoheptadecanoyllipoteichoic acid n24 linked glucose substituted + 0.00180606 Anteisoheptadecanoyllipoteichoic acid n24 linked glucose substituted + 0.00180606 Stearoyllipoteichoic acid n24 linked N acetyl D glucosamine + 0.00180606 Isoheptadecanoyllipoteichoic acid n24 linked N acetyl D glucosamine + 0.00180606 Anteisoheptadecanoyllipoteichoic acid n24 linked N acetyl D glucosamine + 0.00180606 Stearoyllipoteichoic acid n24 linked D alanine substituted + 0.00180606 Isoheptadecanoyllipoteichoic acid n24 linked D alanine substituted + 0.00180606 Anteisoheptadecanoyllipoteichoic acid n24 linked D alanine substituted + 0.00858713 Stearoylcardiolipin B subtilis + 0.00858713 Isoheptadecanoylcardiolipin B subtilis + 0.00858713 Anteisoheptadecanoylcardiolipin B subtilis + Protein biosynthesis + DNA replication + RNA transcription => 45.354 H2O + 41.257 ADP + 41.2491 Phosphate + 0.184897 PPi + 0.00793966 Dimethylbenzimidazole + 0.00793966 Cobinamide + Biomass + 0.00793966 apo ACP + 0.00722423 Peptidoglycan polymer n 1 subunits  (cytosol_0)

1097. Nicotinate nucleotide dimethylbenzimidazole phospho D ribosyltransferase (modelB_rxn02897_c0)
   Nicotinate ribonucleotide + Dimethylbenzimidazole => H + Niacin + alpha Ribazole 5 phosphate  (cytosol_0)
   Genes: unknown gene

1098. Nicotinate D ribonucleotide diphosphate phosphoribosyltransferase (modelB_rxn01265_c0)
   PPi + Nicotinate ribonucleotide <=> PRPP + Niacin  (cytosol_0)
   Genes: fig|525362.3.peg.508

1099. IMP diphosphate phospho D ribosyltransferase (modelB_rxn00836_c0)
   PRPP + HYXN => PPi + H + IMP  (cytosol_0)
   Genes: fig|525362.3.peg.2011

1100. IMP L aspartate ligase GDP forming (modelB_rxn00838_c0)
   GTP + L Aspartate + IMP => Phosphate + GDP + 2 H + Adenylosuccinate  (cytosol_0)
   Genes: fig|525362.3.peg.463

1101. N6 1 2 dicarboxyethylAMP AMP lyase fumarate forming (modelB_rxn00800_c0)
   Adenylosuccinate <=> AMP + Fumarate  (cytosol_0)
   Genes: (fig|525362.3.peg.1217) or (fig|525362.3.peg.1217)

1102. 2 Nomega L argininosuccinate arginine lyase fumarate forming (modelB_rxn00802_c0)
   L Argininosuccinate <=> L Arginine + Fumarate  (cytosol_0)
   Genes: fig|525362.3.peg.1863

1103. L Arginine iminohydrolase (modelB_rxn00395_c0)
   H2O + L Arginine => NH3 + Citrulline  (cytosol_0)
   Genes: (fig|525362.3.peg.196) or (fig|525362.3.peg.196)

1104. L Citrulline N5 carbamoyldihydrolase (modelB_rxn00465_c0)
   H2O + 2 H + Citrulline <=> CO2 + NH3 + Ornithine  (cytosol_0)
   Genes: fig|525362.3.peg.625

1105. Carbamoyl phosphate L ornithine carbamoyltransferase (modelB_rxn01019_c0)
   Ornithine + Carbamoylphosphate => Phosphate + H + Citrulline  (cytosol_0)
   Genes: fig|525362.3.peg.247

1106. L Citrulline L aspartate ligase AMP forming (modelB_rxn01434_c0)
   ATP + L Aspartate + Citrulline <=> PPi + AMP + 2 H + L Argininosuccinate  (cytosol_0)
   Genes: fig|525362.3.peg.1864

1107. R05465 (modelB_rxn03762_c0)
   L Arginine + Glyceraldehyde3 phosphate <=> Phosphate + H + L N2 2 Carboxyethylarginine  (cytosol_0)
   Genes: (fig|525362.3.peg.1368) or (fig|525362.3.peg.1892)

1108. fumarate reductase (modelB_rxn08527_c0)
   Fumarate + Menaquinol 8 <=> Succinate + Menaquinone 8  (cytosol_0)
   Genes: unknown genes and (fig|525362.3.peg.1978)

1109. fumarate reductase (modelB_rxn08528_c0)
   Fumarate + 2 Demethylmenaquinol 8 <=> Succinate + 2 Demethylmenaquinone 8  (cytosol_0)
   Genes: unknown genes and (fig|525362.3.peg.1978)

1110. fumarate reductase complex ie FRD involved in anaerobic respiration repressed in aerobic respiration (modelB_rxn09272_c0)
   Succinate + Ubiquinone 8 <=> Fumarate + Ubiquinol 8  (cytosol_0)
   Genes: unknown genes and (fig|525362.3.peg.1978)

1111. 1 5 Phosphoribosyl 5 amino 4 N succinocarboxamide imidazole AMP lyase (modelB_rxn03136_c0)
   SAICAR <=> H + Fumarate + AICAR  (cytosol_0)
   Genes: (fig|525362.3.peg.1217) or (fig|525362.3.peg.1217)

1112. Succinate acceptor oxidoreductase (modelB_rxn00288_c0)
   Fumarate + FADH2 => FAD + Succinate + H  (cytosol_0)
   Genes: fig|525362.3.peg.1978

1113. L Aspartate ammonia lyase (modelB_rxn00347_c0)
   L Aspartate <=> NH3 + Fumarate  (cytosol_0)
   Genes: (fig|525362.3.peg.516) or (fig|525362.3.peg.517)

1114. S adenosylmethione 2 demethylmenaquinone methyltransferase (modelB_rxn10094_c0)
   S Adenosyl L methionine + 2 Demethylmenaquinone 8 => S Adenosyl homocysteine + H + Menaquinone 8  (cytosol_0)
   Genes: unknown gene

1115. R07481 (modelB_rxn07312_c0)
   S Adenosyl L methionine + Cycloartenol <=> S Adenosyl homocysteine + H + 24 Methylenecycloartanol  (cytosol_0)
   Genes: fig|525362.3.peg.998

1116. S Adenosyl L methionine zymosterol C methyltransferase (modelB_rxn03063_c0)
   S Adenosyl L methionine + Zymosterol <=> S Adenosyl homocysteine + H + Fecosterol  (cytosol_0)
   Genes: fig|525362.3.peg.998

1117. S Adenosyl L homocysteine hydrolase (modelB_rxn00141_c0)
   H2O + S Adenosyl homocysteine <=> Homocysteine + Adenosine  (cytosol_0)
   Genes: (fig|525362.3.peg.318) or (fig|525362.3.peg.286)

1118. L Serine hydro lyase adding homocysteine (modelB_rxn00953_c0)
   L Serine + Homocysteine => H2O + Cystathionine  (cytosol_0)
   Genes: unknown gene

1119. O Acetyl L homoserine succinate lyase adding cysteine (modelB_rxn02302_c0)
   Acetate + H + Cystathionine => L Cysteine + O Acetyl L homoserine  (cytosol_0)
   Genes: unknown gene

1120. 4 Phosphopantothenate L cysteine ligase (modelB_rxn09177_c0)
   CTP + L Cysteine + 4 phosphopantothenate => PPi + CMP + 2 H + R 4 Phosphopantothenoyl L cysteine  (cytosol_0)
   Genes: fig|525362.3.peg.1502

1121. ATP pantothenate 4 phosphotransferase (modelB_rxn03047_c0)
   ATP + N Pantothenoylcysteine <=> ADP + H + R 4 Phosphopantothenoyl L cysteine  (cytosol_0)
   Genes: fig|525362.3.peg.292

1122. N R 4 Phosphopantothenoyl L cysteine carboxy lyase (modelB_rxn02341_c0)
   H + R 4 Phosphopantothenoyl L cysteine => CO2 + Phosphopantetheine  (cytosol_0)
   Genes: (fig|525362.3.peg.1502) and (fig|525362.3.peg.1502)

1123. ATP pantetheine 4 phosphate adenylyltransferase (modelB_rxn02175_c0)
   ATP + Phosphopantetheine <=> PPi + Dephospho CoA  (cytosol_0)
   Genes: fig|525362.3.peg.1457

1124. ATP dephospho CoA 3 phosphotransferase (modelB_rxn00100_c0)
   ATP + Dephospho CoA => ADP + CoA + H  (cytosol_0)
   Genes: fig|525362.3.peg.1162

1125. ATP pantothenate 4 phosphotransferase (modelB_rxn02128_c0)
   ATP + Pantetheine <=> ADP + H + Phosphopantetheine  (cytosol_0)
   Genes: fig|525362.3.peg.292

1126. 4 Phosphopantothenate L cysteine ligase (modelB_rxn12512_c0)
   ATP + L Cysteine + 4 phosphopantothenate => PPi + AMP + 2 H + R 4 Phosphopantothenoyl L cysteine  (cytosol_0)
   Genes: fig|525362.3.peg.1502

1127. L cysteinylglycine dipeptidase (modelB_rxn00650_c0)
   H2O + Cys Gly <=> Glycine + L Cysteine  (cytosol_0)
   Genes: (fig|525362.3.peg.1769) or (fig|525362.3.peg.851)

1128. Gly Leu aminopeptidase (modelB_rxn12845_c0)
   H2O + Gly Leu <=> Glycine + L Leucine  (cytosol_0)
   Genes: (fig|525362.3.peg.1769) or (fig|525362.3.peg.851)

1129. 5 Phospho D ribosylamine glycine ligase ADP forming (modelB_rxn02895_c0)
   ATP + Glycine + 5 Phosphoribosylamine => ADP + Phosphate + H + GAR  (cytosol_0)
   Genes: fig|525362.3.peg.1205

1130. Glycochenodeoxycholate amidohydrolase (modelB_rxn02795_c0)
   H2O + Glycochenodeoxycholate <=> Glycine + Chenodiol  (cytosol_0)
   Genes: (fig|525362.3.peg.1562) or (fig|525362.3.peg.875)

1131. RXN0 6974c (modelB_rxn12635_c0)
   H2O + Gly Met <=> Glycine + L Methionine  (cytosol_0)
   Genes: (fig|525362.3.peg.1769) or (fig|525362.3.peg.851)

1132. Glycodeoxycholate amidohydrolase (modelB_rxn03094_c0)
   H2O + Glycodeoxycholate <=> Glycine + Deoxycholate  (cytosol_0)
   Genes: (fig|525362.3.peg.1562) or (fig|525362.3.peg.875)

1133. methionyl aminopeptidase (modelB_rxn12645_c0)
   H2O + gly asn L <=> Glycine + L Asparagine  (cytosol_0)
   Genes: (fig|525362.3.peg.1769) or (fig|525362.3.peg.851)

1134. L Asparagine amidohydrolase (modelB_rxn00342_c0)
   H2O + L Asparagine => NH3 + L Aspartate  (cytosol_0)
   Genes: fig|525362.3.peg.2021

1135. L Aspartic acid oxygen oxidoreductase deaminating (modelB_rxn00262_c0)
   H2O + O2 + L Aspartate => NH3 + H2O2 + Oxaloacetate  (cytosol_0)
   Genes: fig|525362.3.peg.1600

1136. ATP oxaloacetate carboxy lyase transphosphorylatingphosphoenolpyruvate forming (modelB_rxn00247_c0)
   ATP + Oxaloacetate => ADP + CO2 + Phosphoenolpyruvate  (cytosol_0)
   Genes: fig|525362.3.peg.1276